One subsystem of Pantoea.dispersa_4_model (LanCong07/maize), a genome-scale metabolic model of Pantoea dispersa: 8 reactions.
The model file names no subsystems; reactions are grouped by the subsystem or pathway that their identifiers have in BiGG, VMH, KEGG or MetaCyc, so a group may be only a fragment of its pathway.

1. FAD_1
   Coenzyme A + Flavin adenine dinucleotide oxidized + Nicotinamide adenine dinucleotide + Octacosanoyl-CoA + 2 H+ → Acetyl-CoA + Flavin adenine dinucleotide reduced + Hexsanoyl-CoA + Nicotinamide adenine dinucleotide - reduced  (cytosol)

2. FAD_2
   Coenzyme A + Flavin adenine dinucleotide oxidized + Hexsanoyl-CoA + Nicotinamide adenine dinucleotide + 2 H+ → Acetyl-CoA + Flavin adenine dinucleotide reduced + Nicotinamide adenine dinucleotide - reduced + Tetsanoyl-CoA  (cytosol)

3. FAD_3
   Coenzyme A + Flavin adenine dinucleotide oxidized + Nicotinamide adenine dinucleotide + Tetsanoyl-CoA + 2 H+ → Acetyl-CoA + Docosanoyl-CoA + Flavin adenine dinucleotide reduced + Nicotinamide adenine dinucleotide - reduced  (cytosol)

4. FAD_4
   Coenzyme A + Docosanoyl-CoA + Flavin adenine dinucleotide oxidized + Nicotinamide adenine dinucleotide + 2 H+ → Acetyl-CoA + 1-eicosanoyl-CoA + Flavin adenine dinucleotide reduced + Nicotinamide adenine dinucleotide - reduced  (cytosol)

5. FAD_5
   Coenzyme A + 1-eicosanoyl-CoA + Flavin adenine dinucleotide oxidized + Nicotinamide adenine dinucleotide + 2 H+ → Acetyl-CoA + Flavin adenine dinucleotide reduced + Nicotinamide adenine dinucleotide - reduced + Octadecanoyl-CoA  (cytosol)

6. FAD_6
   Coenzyme A + Flavin adenine dinucleotide oxidized + Nicotinamide adenine dinucleotide + Octadecanoyl-CoA + 2 H+ → Acetyl-CoA + Flavin adenine dinucleotide reduced + Hexadecanoyl-CoA + Nicotinamide adenine dinucleotide - reduced  (cytosol)

7. FAD_7
   Coenzyme A + Flavin adenine dinucleotide oxidized + Hexadecanoyl-CoA + Nicotinamide adenine dinucleotide + 2 H+ → Acetyl-CoA + Flavin adenine dinucleotide reduced + Nicotinamide adenine dinucleotide - reduced + Tetradecanoyl-CoA (n-C14:0CoA)  (cytosol)

8. Fatty acid oxidation (tetradecanoate)
   ATP + 7 Coenzyme A + 6 Flavin adenine dinucleotide oxidized + 6 H2O + 6 Nicotinamide adenine dinucleotide + Tetradecanoate (n-C14:0) → 7 Acetyl-CoA + AMP + 6 Flavin adenine dinucleotide reduced + 6 H+ + 6 Nicotinamide adenine dinucleotide - reduced + Diphosphate  (cytosol)

Subsystem: Fatty Acid Metabolism